# Cardiolipin Biosynthesis CL(16:0/18:1(9Z)/18:1(11Z)/22:1(13Z)) (SMP0081029, PW082045)

Organism: Arabidopsis thaliana
Category: Metabolic

## Reactions and transport
1. NADH + Dihydroxyacetone phosphate + Hydrogen Ion => NAD + Glycerol 3-phosphate; enzyme: Glycerol-3-phosphate dehydrogenase [NAD(+)], chloroplastic (DHAPRD)
2. Palmityl-CoA + Glycerol 3-phosphate => Coenzyme A + LPA(16:0/0:0); enzyme: glycerol-3-phosphate acyltransferase 1 (GPAT1)
3. Oleoyl-CoA + LPA(16:0/0:0) => Coenzyme A + PA(16:0/18:1(9Z)); enzyme: 1-acyl-sn-glycerol-3-phosphate acyltransferase 3 (LPAT3)
4. Transport: PA(16:0/18:1(9Z)) [Mitochondrial Outer Membrane] => PA(16:0/18:1(9Z)) [Mitochondrial Inner Membrane]
5. PA(16:0/18:1(9Z)) + Cytidine triphosphate => CDP-DG(16:0/18:1(9Z)) + Pyrophosphate; enzyme: Phosphatidate cytidylyltransferase 1 (CDS1); EC 2.7.7.41
6. CDP-DG(16:0/18:1(9Z)) + Glycerol 3-phosphate => Cytidine monophosphate + PGP(16:0/18:1(9Z)); enzyme: CDP-diacylglycerol--glycerol-3-phosphate 3-phosphatidyltransferase 1, chloroplastic (PGP1); EC 2.7.8.5
7. Water + PGP(16:0/18:1(9Z)) => PG(16:0/18:1(9Z)) + Phosphate; enzyme: Putative dual specificity protein phosphatase DSP8 (AT2G35680)
8. CDP-DG(18:1(11Z)/22:1(13Z)) + PG(16:0/18:1(9Z)) => Cytidine monophosphate + CL(16:0/18:1(9Z)/18:1(11Z)/22:1(13Z)); enzyme: Cardiolipin synthase (CMP-forming), mitochondrial (CLS)

## Linked pathways
Glycolysis via Dihydroxyacetone phosphate

## Proteins
Cardiolipin synthase (CMP-forming), mitochondrial (CLS, Q93YW7); Phosphatidate cytidylyltransferase 1 (CDS1, O04928); 1-acyl-sn-glycerol-3-phosphate acyltransferase 3 (LPAT3, Q9SYC8); Putative dual specificity protein phosphatase DSP8 (AT2G35680, Q9ZQP1); glycerol-3-phosphate acyltransferase 1 (GPAT1, Q9SHJ5); CDP-diacylglycerol--glycerol-3-phosphate 3-phosphatidyltransferase 1, chloroplastic (PGP1, O80952); Glycerol-3-phosphate dehydrogenase [NAD(+)] 1, chloroplastic (DHAPRD, Q9SCX9)

## Metabolites
CDP-DG(16:0/18:1(9Z)); CDP-DG(18:1(11Z)/22:1(13Z)); CL(16:0/18:1(9Z)/18:1(11Z)/22:1(13Z)); Coenzyme A; Cytidine monophosphate; Cytidine triphosphate; Dihydroxyacetone phosphate; Glycerol 3-phosphate; Hydrogen Ion; LPA(16:0/0:0); NAD; NADH; Oleoyl-CoA; PA(16:0/18:1(9Z)); PG(16:0/18:1(9Z)); PGP(16:0/18:1(9Z)); Palmityl-CoA; Phosphate; Pyrophosphate; Water

## Summary
Cardiolipin (CL) is an important component of the inner mitochondrial membrane, and it is essential for the optimal function of numerous enzymes that are involved in mitochondrial energy metabolism (Wikipedia). Cardiolipin biosynthesis occurs mainly in the mitochondria. All membrane-localized enzymes are coloured dark green in the image. First, dihydroxyacetone phosphate (or glycerone phosphate) from glycolysis is used by the chloroplastic enzyme glycerol-3-phosphate dehydrogenase [NAD(+)] to synthesize sn-glycerol 3-phosphate. Second, the mitochondrial enzyme glycerol-3-phosphate acyltransferase esterifies an acyl-group to the sn-1 position of sn-glycerol 3-phosphate to form 1-acyl-sn-glycerol 3-phosphate (lysophosphatidic acid or LPA). Third, the enzyme 1-acyl-sn-glycerol-3-phosphate acyltransferase converts LPA into phosphatidic acid (PA or 1,2-diacyl-sn-glycerol 3-phosphate) by esterifying an acyl-group to the sn-2 position of the glycerol backbone. PA is then transferred to the inner mitochondrial membrane to continue cardiolipin synthesis. Fourth, magnesium-dependent phosphatidate cytidylyltransferase catalyzes the conversion of PA into CDP-diacylglycerol. Fifth, CDP-diacylglycerol--glycerol-3-phosphate 3-phosphatidyltransferase synthesizes phosphatidylglycerophosphate (PGP). Sixth, phosphatidylglycerophosphatase and protein-tyrosine phosphatase dephosphorylates PGP to form phosphatidylglycerol (PG). Last, cardiolipin synthase catalyzes the synthesis of cardiolipin by transferring a phosphatidyl group from a second CDP-diacylglycerol to PG. It requires a divalent metal cation cofactor.